One subsystem of EcanceriGB1 (maureencarey/paradigm), a genome-scale metabolic model of an organism or community that the file does not name: 3 reactions and 1 gene.
The model file names no subsystems; reactions are grouped by the subsystem or pathway that their identifiers have in BiGG, VMH, KEGG or MetaCyc, so a group may be only a fragment of its pathway.

1. C 22 sterol desaturase  NAD
   Ergosta 5 7 24 28 trienol + H+ + NADH + O2 -> Ergosta 5 7 22 24 28 tetraen 3beta ol + 2 H2O + NAD+  (cytoplasm)
   Genes: ECANGB1_147-t39_1-p1

2. Cytochrome P450 lanosterol 14 alpha demethylase  NAD
   2 H+ + Lanosterol + 3 NADH + 3 O2 -> 4 4 dimethylcholesta 8 14 24 trienol + Formate + 4 H2O + 3 NAD+  (cytoplasm)
   Genes: ECANGB1_147-t39_1-p1

3. Squalene epoxidase  endoplasmic reticular  NAD
   H+ + NADH + O2 + Squalene -> S Squalene 2 3 epoxide + H2O + NAD+  (cytoplasm)
   Genes: ECANGB1_147-t39_1-p1

Subsystem: Sterol Metabolism